Pathway: Polyketide sugar unit biosynthesis - Rhodococcus sp. NJ-530
KEGG pathway rhon00523
Organism: Rhodococcus sp. NJ-530 (Prokaryotes > Bacteria > Actinomycetota > Rhodococcus)
Derived from the reference map by orthology, which does not show that the pathway is active here.
Only part of this genome's gene assignments is listed here.
Class: Metabolism > Metabolism of terpenoids and polyketides

[Reactions]
* dTDP-glucose => dTDP-4-oxo-6-deoxy-D-glucose. dTDP-glucose <=> dTDP-4-oxo-6-deoxy-D-glucose + H2O (R06513, EC 4.2.1.46). Catalysed by dTDP-glucose 4,6-dehydratase: rfbB (EHW12_01215).
* dTDP-4-dehydro-beta-L-rhamnose => dTDP-L-rhamnose. dTDP-L-rhamnose + NADP+ <=> dTDP-4-dehydro-beta-L-rhamnose + NADPH + H+ (R02777, EC 1.1.1.133). Catalysed by dTDP-4-dehydrorhamnose reductase: rfbD (EHW12_10625).
